One subsystem of AGORA2 Staphylococcus aureus subsp aureus 55 2053, a genome-scale metabolic model of Staphylococcus aureus subsp aureus 55 2053, version 2.01: 18 reactions and 3 genes.

- L-alanyl-L-aspartate + Water <-> L-alanine + L-aspartate in the cytosol. Hydrolysis of L-alanyl-L-aspartate (EC 3.4.11.23), encoded by SAAG_RS09530 or SAAG_RS03965 or SAAG_RS07500.
- L-alanyl-L-glutamine + Water <-> L-alanine + L-glutamine in the cytosol. Hydrolysis of L-alanyl-L-glutamine (EC 3.4.11.23), encoded by SAAG_RS09530 or SAAG_RS03965 or SAAG_RS07500.
- L-alanyl-L-glutamate + Water <-> L-alanine + L-glutamate in the cytosol. Hydrolysis of L-alanyl-L-glutamate (EC 3.4.11.23), encoded by SAAG_RS09530 or SAAG_RS03965 or SAAG_RS07500.
- L-alanylglycine + Water <-> L-alanine + Glycine in the cytosol. Hydrolysis of L-alanylglycine (EC 3.4.11.23), encoded by SAAG_RS09530 or SAAG_RS03965 or SAAG_RS07500.
- L-alanyl-L-histidine + Water <-> L-alanine + L-histidine in the cytosol. Hydrolysis of L-alanyl-L-histidine (EC 3.4.11.23), encoded by SAAG_RS09530 or SAAG_RS03965 or SAAG_RS07500.
- L-alanyl-L-leucine + Water <-> L-alanine + L-leucine in the cytosol. Hydrolysis of L-alanyl-L-leucine (EC 3.4.11.23), encoded by SAAG_RS09530 or SAAG_RS03965 or SAAG_RS07500.
- L-alanyl-L-threonine + Water <-> L-alanine + L-threonine in the cytosol. Hydrolysis of L-alanyl-L-threonine (EC 3.4.11.23), encoded by SAAG_RS09530 or SAAG_RS03965 or SAAG_RS07500.
- Water + L-methionyl-L-alanine <-> L-alanine + L-methionine in the cytosol. Hydrolysis of L-methionyl-L-alanine (EC 3.4.11.23), encoded by SAAG_RS09530 or SAAG_RS03965 or SAAG_RS07500.
- Glycyl-L-methionine + Water <-> Glycine + L-methionine in the cytosol. Hydrolysis of Glycyl-L-methionine (EC 3.4.11.23), encoded by SAAG_RS09530 or SAAG_RS03965 or SAAG_RS07500.
- Glycyl-L-asparagine + Water <-> L-asparagine + Glycine in the cytosol. Hydrolysis of Glycyl-L-asparagine (EC 3.4.11.23), encoded by SAAG_RS09530 or SAAG_RS03965 or SAAG_RS07500.
- Glycyl-L-aspartate + Water <-> L-aspartate + Glycine in the cytosol. Hydrolysis of Glycyl-L-aspartate (EC 3.4.11.23), encoded by SAAG_RS09530 or SAAG_RS03965 or SAAG_RS07500.
- Glycyl-L-glutamine + Water <-> L-glutamine + Glycine in the cytosol. Hydrolysis of Glycyl-L-glutamine (EC 3.4.11.23), encoded by SAAG_RS09530 or SAAG_RS03965 or SAAG_RS07500.
- Glycyl-L-glutamate + Water <-> L-glutamate + Glycine in the cytosol. Hydrolysis of Glycyl-L-glutamate (EC 3.4.11.23), encoded by SAAG_RS09530 or SAAG_RS03965 or SAAG_RS07500.
- Glycylleucine + Water <-> Glycine + L-leucine in the cytosol. Hydrolysis of Glycylleucine (EC 3.4.11.2), encoded by SAAG_RS09530 or SAAG_RS03965 or SAAG_RS07500.
- Glycylphenylalanine + Water <-> Glycine + L-phenylalanine in the cytosol. Hydrolysis of Glycylphenylalanine (EC 3.4.11.2), encoded by SAAG_RS09530 or SAAG_RS03965 or SAAG_RS07500.
- Glycylproline + Water <-> Glycine + L-proline in the cytosol. Hydrolysis of Prolylglycine (EC 3.4.13.18), encoded by SAAG_RS09530 or SAAG_RS03965 or SAAG_RS07500.
- Glycyl-L-tyrosine + Water <-> Glycine + L-tyrosine in the cytosol. Hydrolysis of Glycyl-L-tyrosine (EC 3.4.11.23), encoded by SAAG_RS09530 or SAAG_RS03965 or SAAG_RS07500.
- Gly-Cys + Water -> L-cysteine + Glycine in the cytosol. Gly-Cys aminopeptidase, encoded by SAAG_RS09530 or SAAG_RS03965 or SAAG_RS07500.

Genes: SAAG_RS09530, SAAG_RS03965, SAAG_RS07500

Subsystem: Peptide metabolism